1-Acyl-sn-glycero-3-phosphoethanolamine (N-C16:0) metabolism (SMP0685266)

Organism: Bacteroides clarus
Category: Metabolite Pathway / Metabolic
Propagated by homology from SMP0653487

Summary
The metabolism of 1-Acyl-sn-glycero-3-phosphoethanolamine compounds represents a tightly coordinated sequence of biosynthetic and degradative processes that connect lipid metabolism with central carbon pathways such as glycolysis. The pathway typically begins with the formation of glycerol 3-phosphate, generated through the NADPH-dependent reduction of dihydroxyacetone phosphate (DHAP) by glycerol-3-phosphate dehydrogenase, linking the lipid pathway to glycolytic intermediates. This glycerol 3-phosphate then serves as a foundational scaffold for phospholipid biosynthesis. In the first acylation step, glycerol-3-phosphate acyltransferase transfers an acyl group from a corresponding acyl-CoA (such as lauroyl-, myristoyl-, or palmitoyl-CoA) to the sn-1 position, producing a lysophosphatidic acid (LysoPA) species. A second acyl chain, typically unsaturated, is added at the sn-2 position by 1-acylglycerol-3-phosphate O-acyltransferase, forming a fully acylated phosphatidic acid (PA). This PA is then activated by CDP-diglyceride synthetase using cytidine triphosphate (CTP) to yield CDP-diacylglycerol (CDP-DG), a key intermediate in the biosynthesis of phospholipids. Through the action of phosphatidylserine synthase, L-serine is incorporated to form phosphatidylserine (PS), which is subsequently decarboxylated by phosphatidylserine decarboxylase to produce phosphatidylethanolamine (PE). This PE can then undergo N-acylation of its ethanolamine headgroup, catalyzed by phospholipase A1, which transfers an additional acyl group (often saturated) from an acyl-CoA to form 1-Acyl-sn-glycero-3-phosphoethanolamine (N-acyl-PE). At this point, the N-acyl-PE molecule may function as a membrane-associated signaling or structural lipid. However, it can also be routed back into central metabolism. Glycerophosphoryl diester phosphodiesterase hydrolyzes the compound to yield 1-acyl-sn-glycerol 3-phosphate, ethanolamine, and a proton. The liberated ethanolamine is further catabolized by ethanolamine ammonia-lyase, which converts it into acetaldehyde and ammonia. Acetaldehyde is then oxidized by acetaldehyde dehydrogenase in the presence of NAD⁺ and Coenzyme A to form acetyl-CoA, a core metabolic intermediate that feeds directly into the TCA cycle or glycolysis via the acetyl-CoA.